Cardiolipin Biosynthesis CL(14:0/14:0/a-15:0/17:0) (SMP0199139)

Organism: Homo sapiens
Category: Metabolite Pathway / Metabolic

Description
Cardiolipin (CL) is an important component of the inner mitochondrial membrane where it constitutes about 20% of the total lipid composition. It is essential for the optimal function of numerous enzymes that are involved in mitochondrial energy metabolism (Wikipedia). Cardiolipin biosynthesis occurs mainly in the mitochondria, but there also exists an alternative synthesis route for CDP-diacylglycerol that takes place in the endoplasmic reticulum. This second route may supplement this pathway. All membrane-localized enzymes are coloured dark green in the image. First, dihydroxyacetone phosphate (or glycerone phosphate) from glycolysis is used by the cytosolic enzyme glycerol-3-phosphate dehydrogenase [NAD(+)] to synthesize sn-glycerol 3-phosphate. Second, the mitochondrial outer membrane enzyme glycerol-3-phosphate acyltransferase esterifies an acyl-group to the sn-1 position of sn-glycerol 3-phosphate to form 1-acyl-sn-glycerol 3-phosphate (lysophosphatidic acid or LPA). Third, the enzyme 1-acyl-sn-glycerol-3-phosphate acyltransferase converts LPA into phosphatidic acid (PA or 1,2-diacyl-sn-glycerol 3-phosphate) by esterifying an acyl-group to the sn-2 position of the glycerol backbone. PA is then transferred to the inner mitochondrial membrane to continue cardiolipin synthesis. Fourth, magnesium-dependent phosphatidate cytidylyltransferase catalyzes the conversion of PA into CDP-diacylglycerol. Fifth, CDP-diacylglycerol--glycerol-3-phosphate 3-phosphatidyltransferase synthesizes phosphatidylglycerophosphate (PGP). Sixth, phosphatidylglycerophosphatase and protein-tyrosine phosphatase dephosphorylates PGP to form phosphatidylglycerol (PG). Last, cardiolipin synthase catalyzes the synthesis of cardiolipin by transferring a phosphatidyl group from a second CDP-diacylglycerol to PG. It requires a divalent metal cation cofactor.

Proteins
Glycerol-3-phosphate dehydrogenase [NAD(+)], cytoplasmic (GPD1, P21695); 1-Acyl-sn-glycerol-3-phosphate acyltransferase epsilon (AGPAT5, Q9NUQ2); Phosphatidate cytidylyltransferase 2 (CDS2, O95674); CDP-diacylglycerol--glycerol-3-phosphate 3-phosphatidyltransferase, mitochondrial (PGS1, Q32NB8); Phosphatidylglycerophosphatase and protein-tyrosine phosphatase 1 (PTPMT1, Q8WUK0); Cardiolipin synthase (CRLS1, Q9UJA2); Glycerol-3-phosphate acyltransferase

Genes in the diagram
GPAM

Metabolites
CDP-DG(14:0/14:0); Coenzyme A; Cytidine monophosphate; Cytidine triphosphate; Dihydroxyacetone phosphate; Glycerol 3-phosphate; Hydrogen Ion; LysoPA(14:0/0:0); NAD; NADH; PA(14:0/14:0); PG(16:0/16:0); PGP(14:0/14:0); Phosphate; Pyrophosphate; Tetradecanoyl-CoA ; Water

Reactions among these elements
1. Dihydroxyacetone phosphate + NADH => Glycerol 3-phosphate + NAD; catalyst: Glycerol-3-phosphate dehydrogenase [NAD(+)], cytoplasmic (GPD1)
2. CDP-DG(14:0/14:0) + Glycerol 3-phosphate => PGP(14:0/14:0) + Cytidine monophosphate; catalyst: CDP-diacylglycerol--glycerol-3-phosphate 3-phosphatidyltransferase, mitochondrial
3. Tetradecanoyl-CoA  + Glycerol 3-phosphate => Coenzyme A + LysoPA(14:0/0:0); catalyst: Glycerol-3-phosphate acyltransferase (GPAM), glycerol-3-phosphate acyltransferase
4. LysoPA(14:0/0:0) + Tetradecanoyl-CoA  => Coenzyme A + PA(14:0/14:0); catalyst: 1-Acyl-sn-glycerol-3-phosphate acyltransferase epsilon

References
PMID 16678169, PMID 21173190, PMID 22409430, PMID 16460752, PMID 24549054, PMID 7772607, PMID 14702039, PMID 17974005